One subsystem of BtaSBML2964 (kaist-sbml/BtaSBML2964), a genome-scale metabolic model of Homo sapiens: 32 reactions and 15 genes.

1. MAR02305, EC 2.3.1.199
   H+ + malonyl-CoA + oleoyl-CoA => 3-oxo-11-cis-eicosenoyl-CoA + CO2 + CoA  (cytosol)
   Genes: ELOVL5 or ELOVL6 or ELOVL4 or ELOVL7 or ELOVL3 or ELOVL2 or ELOVL1
   Evidence: PMID 10970790

2. MAR02307, EC 1.1.1.330
   3-oxo-11-cis-eicosenoyl-CoA + H+ + NADPH => 3(S)-hydroxy-11-cis-eicosenoyl-CoA + NADP+  (cytosol)
   Genes: HSD17B12
   Evidence: PMID 10970790

3. MAR02309, EC 4.2.1.134
   3(S)-hydroxy-11-cis-eicosenoyl-CoA => H2O + trans,cis-2,11-eicosadienoyl-CoA  (cytosol)
   Genes: HIGD2A or HACD1 or HACD3 or HACD2 or HACD4
   Evidence: PMID 10970790

4. MAR02311, EC 1.3.1.93
   H+ + NADPH + trans,cis-2,11-eicosadienoyl-CoA => (11Z)-eicosenoyl-CoA + NADP+  (cytosol)
   Genes: TECR or TECRL
   Evidence: PMID 10970790

5. MAR02315, EC 2.3.1.199
   (11Z)-eicosenoyl-CoA + H+ + malonyl-CoA => 3-oxo-13cis-docosenoyl-CoA + CO2 + CoA  (cytosol)
   Genes: ELOVL5 or ELOVL6 or ELOVL4 or ELOVL7 or ELOVL3 or ELOVL2 or ELOVL1
   Evidence: PMID 10970790

6. MAR02317, EC 1.1.1.330
   3-oxo-13cis-docosenoyl-CoA + H+ + NADPH => 3(S)-hydroxy-13-cis-docosenoyl-CoA + NADP+  (cytosol)
   Genes: HSD17B12
   Evidence: PMID 10970790

7. MAR02319, EC 4.2.1.134
   3(S)-hydroxy-13-cis-docosenoyl-CoA => H2O + trans,cis-2,13-docosadienoyl-CoA  (cytosol)
   Genes: HIGD2A or HACD1 or HACD3 or HACD2 or HACD4
   Evidence: PMID 10970790

8. MAR02321, EC 1.3.1.93
   H+ + NADPH + trans,cis-2,13-docosadienoyl-CoA => (13Z)-docosenoyl-CoA + NADP+  (cytosol)
   Genes: TECR or TECRL
   Evidence: PMID 10970790

9. MAR02324, EC 2.3.1.199
   (13Z)-docosenoyl-CoA + H+ + malonyl-CoA => 3-oxo-cis-15-tetracosaenoyl-CoA + CO2 + CoA  (cytosol)
   Genes: ELOVL5 or ELOVL6 or ELOVL4 or ELOVL7 or ELOVL3 or ELOVL2 or ELOVL1
   Evidence: PMID 10970790

10. MAR02326, EC 1.1.1.330
   3-oxo-cis-15-tetracosaenoyl-CoA + H+ + NADPH => 3(S)-hydroxy-cis-15-tetracosaenoyl-CoA + NADP+  (cytosol)
   Genes: HSD17B12
   Evidence: PMID 10970790

11. MAR02328, EC 4.2.1.134
   3(S)-hydroxy-cis-15-tetracosaenoyl-CoA => H2O + trans,cis-2,15-tetracosadienoyl-CoA  (cytosol)
   Genes: HIGD2A or HACD1 or HACD3 or HACD2 or HACD4
   Evidence: PMID 10970790

12. MAR02330, EC 1.3.1.93
   H+ + NADPH + trans,cis-2,15-tetracosadienoyl-CoA => (15Z)-tetracosenoyl-CoA + NADP+  (cytosol)
   Genes: TECR or TECRL
   Evidence: PMID 10970790

13. MAR02332, EC 2.3.1.199
   (15Z)-tetracosenoyl-CoA + H+ + malonyl-CoA => 3-oxo-hexacosenoyl-CoA + CO2 + CoA  (cytosol)
   Genes: ELOVL5 or ELOVL6 or ELOVL4 or ELOVL7 or ELOVL3 or ELOVL2 or ELOVL1
   Evidence: PMID 10970790

14. MAR02334, EC 1.1.1.330
   3-oxo-hexacosenoyl-CoA + H+ + NADPH => 3(S)-hydroxy-hexacosenoyl-CoA + NADP+  (cytosol)
   Genes: HSD17B12
   Evidence: PMID 10970790

15. MAR02336, EC 4.2.1.134
   3(S)-hydroxy-hexacosenoyl-CoA => H2O + trans,cis-2,17-hexacosadienoyl-CoA  (cytosol)
   Genes: HIGD2A or HACD1 or HACD3 or HACD2 or HACD4
   Evidence: PMID 10970790

16. MAR02338, EC 1.3.1.93
   H+ + NADPH + trans,cis-2,17-hexacosadienoyl-CoA => hexacosenoyl-CoA + NADP+  (cytosol)
   Genes: TECR or TECRL
   Evidence: PMID 10970790

17. MAR02342, EC 2.3.1.199
   cis-vaccenoyl-CoA + H+ + malonyl-CoA => 3-oxo-13-cis-eicosenoyl-CoA + CO2 + CoA  (cytosol)
   Genes: ELOVL5 or ELOVL6 or ELOVL4 or ELOVL7 or ELOVL3 or ELOVL2 or ELOVL1
   Evidence: PMID 10970790

18. MAR02343, EC 1.1.1.330
   3-oxo-13-cis-eicosenoyl-CoA + H+ + NADPH => 3(S)-hydroxy-13-cis-eicosenoyl-CoA + NADP+  (cytosol)
   Genes: HSD17B12
   Evidence: PMID 10970790

19. MAR02344, EC 4.2.1.134
   3(S)-hydroxy-13-cis-eicosenoyl-CoA => H2O + trans,cis-2,13-eicosadienoyl-CoA  (cytosol)
   Genes: HIGD2A or HACD1 or HACD3 or HACD2 or HACD4
   Evidence: PMID 10970790

20. MAR02345, EC 1.3.1.93
   H+ + NADPH + trans,cis-2,13-eicosadienoyl-CoA => (13Z)-eicosenoyl-CoA + NADP+  (cytosol)
   Genes: TECR or TECRL
   Evidence: PMID 10970790

21. MAR02347, EC 2.3.1.199
   (7Z)-octadecenoyl-CoA + H+ + malonyl-CoA => 3-oxo-9-cis-eicosenoyl-CoA + CO2 + CoA  (cytosol)
   Genes: ELOVL5 or ELOVL6 or ELOVL4 or ELOVL7 or ELOVL3 or ELOVL2 or ELOVL1
   Evidence: PMID 10970790

22. MAR02348, EC 1.1.1.330
   3-oxo-9-cis-eicosenoyl-CoA + H+ + NADPH => 3(S)-hydroxy-9-cis-eicosenoyl-CoA + NADP+  (cytosol)
   Genes: HSD17B12
   Evidence: PMID 10970790

23. MAR02349, EC 4.2.1.134
   3(S)-hydroxy-9-cis-eicosenoyl-CoA => H2O + trans,cis-2,9-eicosadienoyl-CoA  (cytosol)
   Genes: HIGD2A or HACD1 or HACD3 or HACD2 or HACD4
   Evidence: PMID 10970790

24. MAR02350, EC 1.3.1.93
   H+ + NADPH + trans,cis-2,9-eicosadienoyl-CoA => 9-eicosenoyl-CoA + NADP+  (cytosol)
   Genes: TECR or TECRL
   Evidence: PMID 10970790

25. MAR02353, EC 2.3.1.199
   9-eicosenoyl-CoA + H+ + malonyl-CoA => 3-oxo-11cis-docosenoyl-CoA + CO2 + CoA  (cytosol)
   Genes: ELOVL5 or ELOVL6 or ELOVL4 or ELOVL7 or ELOVL3 or ELOVL2 or ELOVL1
   Evidence: PMID 10970790

26. MAR02354, EC 1.1.1.330
   3-oxo-11cis-docosenoyl-CoA + H+ + NADPH => 3(S)-hydroxy-11-cis-docosenoyl-CoA + NADP+  (cytosol)
   Genes: HSD17B12
   Evidence: PMID 10970790

27. MAR02355, EC 4.2.1.134
   3(S)-hydroxy-11-cis-docosenoyl-CoA => H2O + trans,cis-2,11-docosadienoyl-CoA  (cytosol)
   Genes: HIGD2A or HACD1 or HACD3 or HACD2 or HACD4
   Evidence: PMID 10970790

28. MAR02356, EC 1.3.1.93
   H+ + NADPH + trans,cis-2,11-docosadienoyl-CoA => (11Z)-docosenoyl-CoA + NADP+  (cytosol)
   Genes: TECR or TECRL
   Evidence: PMID 10970790

29. MAR02361, EC 2.3.1.199
   (6Z,9Z)-octadecadienoyl-CoA + H+ + malonyl-CoA => 3-oxo-eicosadienoyl-CoA + CO2 + CoA  (cytosol)
   Genes: ELOVL5 or ELOVL6 or ELOVL4 or ELOVL7 or ELOVL3 or ELOVL2 or ELOVL1
   Evidence: PMID 10970790

30. MAR02362, EC 1.1.1.330
   3-oxo-eicosadienoyl-CoA + H+ + NADPH => 3(S)-hydroxy-3-oxo-eicosadienoyl-CoA + NADP+  (cytosol)
   Genes: HSD17B12
   Evidence: PMID 10970790

31. MAR02363, EC 4.2.1.134
   3(S)-hydroxy-3-oxo-eicosadienoyl-CoA => H2O + trans,cis-2,8,11-eicosatrienoyl-CoA  (cytosol)
   Genes: HIGD2A or HACD1 or HACD3 or HACD2 or HACD4
   Evidence: PMID 10970790

32. MAR02364, EC 1.3.1.93
   H+ + NADPH + trans,cis-2,8,11-eicosatrienoyl-CoA => (8Z,11Z)-eicosadienoyl-CoA + NADP+  (cytosol)
   Genes: TECR or TECRL
   Evidence: PMID 10970790

Subsystem: Fatty acid biosynthesis (unsaturated)